Prevotella_sp._TF2-5_[PrespTF25_FD]-draft (thh32/MiMiC2): menaquinol-9 biosynthesis
Organism: Prevotella sp.
3 reactions and 1 gene.

1. rxn04674, EC 2.1.1.163
   S-Adenosyl-L-methionine + Demethylphylloquinone → H+ + S-Adenosyl-homocysteine + Vitamin K1  (cytosol)
   Genes: scaffold00009_114005_113292

2. S-adenosylmethione:2-demthylmenaquinole methyltransferase (menaquinone 8), EC 2.1.1.163
   S-Adenosyl-L-methionine + 2-Demethylmenaquinol 8 → H+ + S-Adenosyl-homocysteine + Menaquinol 8  (cytosol)
   Genes: scaffold00009_114005_113292

3. RXN-9220, EC 2.1.1.163
   S-Adenosyl-L-methionine + 2-[(2E,6E,10E,14E,18E)-3,7,11,15,19,23-hexamethyltetracosa-2,6,10,14,18,22-hexaen-1-yl]naphthalene-1,4-diol → H+ + S-Adenosyl-homocysteine + Menaquinol6  (cytosol)
   Genes: scaffold00009_114005_113292